Cofactor and Prosthetic Group Biosynthesis in Petrotoga mobilis SJ95
Subsystem of KBase model GCF_000018605.1, a genome-scale metabolic model of Petrotoga mobilis SJ95. It holds 5 reactions and 2 genes.
The model file names no subsystems; reactions are grouped by the subsystem or pathway that their identifiers have in BiGG, VMH, KEGG or MetaCyc, so a group may be only a fragment of its pathway.

reaction | equation | compartment | EC | gene rule | PMID
2C-methyl-D-erythritol 2,4 cyclodiphosphate dehydratase | NADH + H+ + 2-C-methyl-D-erythritol2-4-cyclodiphosphate → H2O + NAD + 1-Hydroxy-2-methyl-2-butenyl 4-diphosphate | cytosol | - | PMOB_RS09980 | -
thiazole phosphate synthesis | ATP + L-Tyrosine + L-Cysteine + 1-deoxy-D-xylulose5-phosphate → H2O + CO2 + PPi + AMP + L-Alanine + 2 H+ + 4-Methyl-5--2-phosphoethyl-thiazole + 4-Hydroxy-benzylalcohol | cytosol | - | PMOB_RS00485 | -
S-adenosylmethione:2-demethylmenaquinone methyltransferase | S-Adenosyl-L-methionine + 2-Demethylmenaquinone 8 → S-Adenosyl-homocysteine + H+ + Menaquinone 8 | cytosol | - | - | -
protoporphyrinogen oxidase (anaerobic) | 3 Fumarate + ProtoporphyrinogenIX → 3 Succinate + Protoporphyrin | cytosol | 1.3.3.4 | - | -
4-amino-2-methyl-5-phosphomethylpyrimidine synthetase | H2O + NAD + AIR → NADH + 2 Formate + 4 H+ + 4-Amino-5-phosphomethyl-2-methylpyrimidine | cytosol | - | - | -